A KEGG organism pathway
Organism: Rhodococcus sp. 11-3 (Prokaryotes > Bacteria > Actinomycetota > Rhodococcus)
Projected from a reference pathway through KEGG orthologs, so not all of it need apply to this organism.
Only part of this genome's gene assignments is listed here.

[Reactions]
4-Chlorocatechol => 3-Chloro-cis,cis-muconate. 4-Chlorocatechol + Oxygen <=> 3-Chloro-cis,cis-muconate (R04258, EC 1.13.11.1). Catalysed by catechol 1,2-dioxygenase: catA (KZJ41_21290), catA (KZJ41_25845).
Tetrachlorocatechol => Tetrachloro-cis,cis-muconate. Tetrachlorocatechol + Oxygen <=> Tetrachloro-cis,cis-muconate (R09134, EC 1.13.11.1). Catalysed by catechol 1,2-dioxygenase: catA.

The pathway described above: Chlorocyclohexane and chlorobenzene degradation - Rhodococcus sp. 11-3
KEGG pathway rhou00361
Class: Metabolism > Xenobiotics biodegradation and metabolism
